iMM1415 (opencobra/m_model_collection): Transport, extracellular (part 2 of 3)
Organism: Mus musculus
486 reactions and 151 genes.
The model file names no subsystems; reactions are grouped by the subsystem or pathway that their identifiers have in BiGG, VMH, KEGG or MetaCyc, so a group may be only a fragment of its pathway.

- Hydroxylated taxol [extracellular] ⇌ Hydroxylated taxol [cytosol]. Xenobiotic transport, no gene assigned.
- Hypoxanthine [extracellular] ⇌ Hypoxanthine [cytosol]. Hypoxanthine transport, encoded by Slc29a2.
- L-Isoleucine [extracellular] + Sodium [extracellular] → Sodium [cytosol] + L-Isoleucine [cytosol]. L-isoleucine transport in via sodium symport, encoded by Slc6a14.
- L-Isoleucine [extracellular] ⇌ L-Isoleucine [cytosol]. L-isoleucine transport via diffusion (extracellular to cytosol), encoded by Slc43a1 or Slc43a2.
- Myo-Inositol [extracellular] + H+ [extracellular] ⇌ Myo-Inositol [cytosol] + H+ [cytosol]. INSTt2r, encoded by Slc2a13.
- Myo-Inositol [extracellular] + Sodium [extracellular] ⇌ Sodium [cytosol] + Myo-Inositol [cytosol]. Inositol transport via sodium symport, encoded by Slc5a3.
- Myo-Inositol [extracellular] + 2 Sodium [extracellular] ⇌ 2 Sodium [cytosol] + Myo-Inositol [cytosol]. Inositol transport via sodium symport, encoded by Slc5a11.
- Inosine [extracellular] ⇌ Inosine [cytosol]. Inosine transport (diffusion), encoded by Slc29a2 or Slc29a1.
- Inosine [extracellular] + Sodium [extracellular] → Sodium [cytosol] + Inosine [cytosol]. Inosine transport in via sodium symport, encoded by Slc28a2 or Slc28a3.
- Inosine [extracellular] + 2 Sodium [extracellular] → 2 Sodium [cytosol] + Inosine [cytosol]. Inosine transport in via sodium (1:2) symport, encoded by Slc28a3.
- Keratan sulfate II (core 2-linked) [Golgi] → Keratan sulfate II (core 2-linked) [extracellular]. Keratan sulfate II (core2) transport, golgi to extracellular, no gene assigned.
- Keratan sulfate II (core 4-linked) [Golgi] → Keratan sulfate II (core 4-linked) [extracellular]. Keratan sulfate II (core4) transport, golgi to extracellular, no gene assigned.
- Keratan sulfate I [Golgi] → Keratan sulfate I [extracellular]. Keratan sulfate I transport, golgi to extracellular, no gene assigned.
- Lactose C12H22O11 [Golgi] → Lactose C12H22O11 [extracellular]. Lactose transport from Golgi to extracellular (via vesicle), no gene assigned.
- Leukotriene A4 cytosol [extracellular] ⇌ Leukotriene A4 cytosol [cytosol]. Leukotriene A4 transmembrane (homo sapiens) transport, no gene assigned.
- Leukotriene B4(1-) [extracellular] ⇌ Leukotriene B4(1-) [cytosol]. Leukotriene B4 transmembrane (homo sapiens) transport, no gene assigned.
- Leukotriene D4 ER [extracellular] ⇌ Leukotriene D4 ER [cytosol]. Leukotriene D4 transport, no gene assigned.
- Leukotriene E4 cytosol [extracellular] ⇌ Leukotriene E4 cytosol [cytosol]. Leukotriene E4 transport, no gene assigned.
- Leukotriene F4 cytosol [extracellular] ⇌ Leukotriene F4 cytosol [cytosol]. Leukotriene F4 transport, no gene assigned.
- Limnen c [extracellular] ⇌ Limnen c [cytosol]. Xenobiotic transport, no gene assigned.
- H2O [cytosol] + Lipoate [extracellular] + ATP C10H12N5O13P3 [cytosol] + 2 Sodium [extracellular] → Phosphate [cytosol] + H+ [cytosol] + ADP C10H12N5O10P2 [cytosol] + 2 Sodium [cytosol] + Lipoate [cytosol]. Lipoate transport via sodium symport, encoded by Slc5a6.
- Linoelaidic acid (all trans C18:2) [extracellular] ⇌ Linoelaidic acid (all trans C18:2) [cytosol]. Fatty acid transport via diffusion, no gene assigned.
- Linoleic acid (all cis C18:2) n-6 [extracellular] ⇌ Linoleic acid (all cis C18:2) n-6 [cytosol]. Linoleic acid (n-C18:2) transport in via diffusion, no gene assigned.
- Alpha-Linolenic acid, C18:3, n-3 [extracellular] ⇌ Alpha-Linolenic acid, C18:3, n-3 [cytosol]. Fatty acid transport via diffusion, no gene assigned.
- Gamma-linolenic acid [extracellular] ⇌ Gamma-linolenic acid [cytosol]. Fatty acid transport via diffusion, no gene assigned.
- Lysophosphatidylcholine (homo sapiens) [extracellular] ⇌ Lysophosphatidylcholine (homo sapiens) [cytosol]. Lysophosphatidylcholine Transport, no gene assigned.
- Monoacylglycerol 2 (homo sapiens) [extracellular] ⇌ Monoacylglycerol 2 (homo sapiens) [cytosol]. Monoacylglycerol 2 Transport, no gene assigned.
- Maltose C12H22O11 [extracellular] ⇌ Maltose C12H22O11 [cytosol]. Maltose transport (uniport), encoded by Slc2a3.
- D-Mannose [extracellular] ⇌ D-Mannose [cytosol]. Mannose transport (uniport), encoded by Slc2a1 or Slc2a3 or Slc2a2.
- D-Mannose [extracellular] + Sodium [extracellular] ⇌ Sodium [cytosol] + D-Mannose [cytosol]. D-mannose transport via sodium cotransport, encoded by Slc5a9.
- Methanol [extracellular] ⇌ Methanol [cytosol]. Methanol diffusion, no gene assigned.
- 2 H2O [cytosol] + 3 Metanephrine [cytosol] + 2 ATP C10H12N5O13P3 [cytosol] → 2 Phosphate [cytosol] + 2 H+ [cytosol] + 2 ADP C10H12N5O10P2 [cytosol] + 3 Metanephrine [extracellular]. Metanephrine secretion via secretory vesicle (ATP driven), no gene assigned.
- 3-mercaptolactate-cysteine disulfide [cytosol] → 3-mercaptolactate-cysteine disulfide [extracellular]. 3-mercaptolactate-cysteine disulfide transport, extracellular, no gene assigned.
- L-Methionine [extracellular] + Sodium [extracellular] → Sodium [cytosol] + L-Methionine [cytosol]. L-methionine transport in via sodium symport, encoded by Slc38a1 or Slc6a14 or Slc38a2 or Slc22a5.
- L-Methionine [extracellular] ⇌ L-Methionine [cytosol]. L-methionine transport via diffusion (extracellular to cytosol), encoded by Slc43a1 or Slc43a2.
- Methylglyoxal [cytosol] → Methylglyoxal [extracellular]. Methylglyoxal transport (cytosol to extracellular), no gene assigned.
- N-Acetyl-beta-D-glucosaminyl-1,2-alpha-D-mannosyl-1,3-(N-acetyl-beta-D-glucosaminyl-1,2-alpha-D-mannosyl-1,6)-(N-acetyl-beta-D-glucosaminyl-1,4)-beta-D-mannosyl-1,4-N-acetyl-beta-D-glucosaminyl-R [Golgi] → N-Acetyl-beta-D-glucosaminyl-1,2-alpha-D-mannosyl-1,3-(N-acetyl-beta-D-glucosaminyl-1,2-alpha-D-mannosyl-1,6)-(N-acetyl-beta-D-glucosaminyl-1,4)-beta-D-mannosyl-1,4-N-acetyl-beta-D-glucosaminyl-R [extracellular]. N2m2nmasn transport, Golgi to extracellular, no gene assigned.
- Nicotinate [extracellular] → Nicotinate [cytosol]. NACUP, no gene assigned.
- Sodium [extracellular] ⇌ Sodium [cytosol]. Sodium transport (uniport), encoded by Slc5a3 or Slc5a1 or Slc5a5.
- Sodium [cytosol] + H+ [extracellular] ⇌ H+ [cytosol] + Sodium [extracellular]. Sodium proton antiporter  HNA is 11, encoded by Slc9a4 or Slc9a1 or Slc9a3 or Slc9a2 or Slc9a5.
- Ammonium [extracellular] + Sodium [cytosol] ⇌ Sodium [extracellular] + Ammonium [cytosol]. Sodium/ammonium proton antiporter, encoded by Slc9a1 or Slc9a3 or Slc9a2.
- Nicotinamide [extracellular] → Nicotinamide [cytosol]. Nicotinamide acid uptake, no gene assigned.
- H+ [extracellular] + Ammonium [cytosol] ⇌ Ammonium [extracellular] + H+ [cytosol]. Ammonia transport via proton antiport, encoded by Rhbg or Rhag.
- Nifedipine c [extracellular] ⇌ Nifedipine c [cytosol]. Xenobiotic transport, no gene assigned.
- Nitric oxide [extracellular] ⇌ Nitric oxide [cytosol]. NO transport (diffusion), no gene assigned.
- Naphthalene [extracellular] ⇌ Naphthalene [cytosol]. Xenobiotic transport, no gene assigned.
- Sulfate derivative of norepinephrine [cytosol] → Sulfate derivative of norepinephrine [extracellular]. Norepinephrine sulfate transport (diffusion), no gene assigned.
- Superoxide anion [cytosol] ⇌ Superoxide anion [extracellular]. Superoxide anion transport via diffusion (extracellular), no gene assigned.
- O2 [extracellular] ⇌ O2 [cytosol]. O2 transport  diffusion, no gene assigned.
- 9-O-Acetylated GD3 (homo sapiens) [cytosol] ⇌ 9-O-Acetylated GD3 (homo sapiens) [extracellular]. Oagd3 hs transport, no gene assigned.
- 9-O-Acetylated GT3 (homo sapiens) [cytosol] ⇌ 9-O-Acetylated GT3 (homo sapiens) [extracellular]. Oagt3 hs transport, no gene assigned.
- Octanoate (n-C8:0) [extracellular] ⇌ Octanoate (n-C8:0) [cytosol]. Octanoate transport via diffusion, no gene assigned.
- Omeprazole c [extracellular] ⇌ Omeprazole c [cytosol]. Xenobiotic transport, no gene assigned.
- Naphthalene epoxide [extracellular] ⇌ Naphthalene epoxide [cytosol]. Xenobiotic transport, no gene assigned.
- 1-alkyl 2-acteylglycerol 3-phosphocholine (homo sapiens) [extracellular] ⇌ 1-alkyl 2-acteylglycerol 3-phosphocholine (homo sapiens) [cytosol]. 1-Alkyl 2-Acteylglycerol 3-Phosphocholine Transport, Vescicular, no gene assigned.
- H2O [cytosol] + ATP C10H12N5O13P3 [cytosol] + Phosphatidylcholine (homo sapiens) [cytosol] ⇌ Phosphatidylcholine (homo sapiens) [extracellular] + Phosphate [cytosol] + H+ [cytosol] + ADP C10H12N5O10P2 [cytosol]. Phosphatidylcholine transporter, encoded by Abcb4 or Abcb4 or Abcb4.
- H2O [cytosol] + ATP C10H12N5O13P3 [cytosol] + Phosphatidylethanolamine (homo sapiens) [extracellular] → Phosphatidylethanolamine (homo sapiens) [cytosol] + Phosphate [cytosol] + H+ [cytosol] + ADP C10H12N5O10P2 [cytosol]. Phosphatidylethanolamine flippase, encoded by Atp8a1 or Atp10a.
- Phosphatidylethanolamine (homo sapiens) [extracellular] ⇌ Phosphatidylethanolamine (homo sapiens) [cytosol]. Phosphatidylethanolamine Transport, no gene assigned.
- Perillyl alcohol [extracellular] ⇌ Perillyl alcohol [cytosol]. Xenobiotic transport, no gene assigned.
- Phosphatidylglycerol (homo sapiens) [extracellular] ⇌ Phosphatidylglycerol (homo sapiens) [cytosol]. Phosphatidylglycerol Transport, no gene assigned.
- Alpha-N-Phenylacetyl-L-glutamine [cytosol] ⇌ Alpha-N-Phenylacetyl-L-glutamine [extracellular]. PHEACGLN extracellular transport via diffusion, no gene assigned.
- Protoheme C34H30FeN4O4 [extracellular] → Protoheme C34H30FeN4O4 [cytosol]. Heme transport, encoded by Slc46a1.
- L-Phenylalanine [extracellular] + Sodium [extracellular] → Sodium [cytosol] + L-Phenylalanine [cytosol]. L-phenylalanine transport in via sodium symport, encoded by Slc38a2 or Slc7a3 or Slc6a14 or Slc7a2 or Slc38a1 or Slc7a1 or Slc38a4.
- H2O [cytosol] + ATP C10H12N5O13P3 [cytosol] + phyQ [extracellular] → phyQ [cytosol] + Phosphate [cytosol] + H+ [cytosol] + ADP C10H12N5O10P2 [cytosol]. Phylloquinone transport, no gene assigned.
- Phytanic acid [extracellular] ⇌ Phytanic acid [cytosol]. Fatty acid transport via diffusion, no gene assigned.
- Phosphate [cytosol] + 2 H+ [cytosol] ⇌ 2 H+ [mitochondria] + Phosphate [mitochondria]. Phosphate mitochondrial transport via proton symport, no gene assigned.
- Phosphate [extracellular] + 3 Sodium [extracellular] → Phosphate [cytosol] + 3 Sodium [cytosol]. PIt7ir, encoded by Slc17a4 or Slc17a3 or Slc17a1.
- Phosphate [extracellular] + 1.5 Sodium [extracellular] ⇌ Phosphate [cytosol] + 1.5 Sodium [cytosol]. Phosphate transport in/out via Na+ symporter, encoded by Slc20a1 or Slc20a2.
- Phosphate [extracellular] + 2 Sodium [extracellular] ⇌ Phosphate [cytosol] + 2 Sodium [cytosol]. Phosphate transport in/out via two Na+ symporter, encoded by Slc34a3.
- H2O [cytosol] + (R)-Pantothenate [extracellular] + ATP C10H12N5O13P3 [cytosol] + 2 Sodium [extracellular] → Phosphate [cytosol] + H+ [cytosol] + ADP C10H12N5O10P2 [cytosol] + (R)-Pantothenate [cytosol] + 2 Sodium [cytosol]. Pantothenate sodium symporter  II, encoded by Slc5a6.
- Prgstrn c [extracellular] ⇌ Prgstrn c [cytosol]. Progesterone transport, no gene assigned.
- H+ [extracellular] + D-Proline [extracellular] ⇌ D-Proline [cytosol] + H+ [cytosol]. D-proline reversible transport via proton symport, encoded by Slc36a1.
- Prostaglandin F2alpha [extracellular] ⇌ Prostaglandin F2alpha [cytosol]. Prostaglandin uniport, encoded by Slc22a2 or Slc22a2 or Slc22a1.
- H+ [extracellular] + L-Proline [extracellular] ⇌ L-Proline [cytosol] + H+ [cytosol]. L proline reversible transport via proton symport, encoded by Slc36a1.
- Sodium [extracellular] + L-Proline [extracellular] → Sodium [cytosol] + L-Proline [cytosol]. Na+/Proline-L symporter, encoded by Slc38a4 or Slc38a1 or Slc38a2.
- H2O [cytosol] + Phosphatidylserine (homo sapiens) [extracellular] + ATP C10H12N5O13P3 [cytosol] → Phosphate [cytosol] + Phosphatidylserine (homo sapiens) [cytosol] + H+ [cytosol] + ADP C10H12N5O10P2 [cytosol]. Phosphatidylserine flippase, encoded by Atp8a1 or Atp10a.
- Phosphatidylserine (homo sapiens) [extracellular] ⇌ Phosphatidylserine (homo sapiens) [cytosol]. Transport of Phosphatidylserine, no gene assigned.
- Pentadecanoate C150 C15H29O2 [extracellular] ⇌ Pentadecanoate C150 C15H29O2 [cytosol]. Fatty acid transport via diffusion, no gene assigned.
- Pyridoxamine [extracellular] ⇌ Pyridoxamine [cytosol]. Pyridoxamine transport via diffusion, no gene assigned.
- Pyridoxine [extracellular] ⇌ Pyridoxine [cytosol]. Pyridoxine transport via diffusion, no gene assigned.
- Pyridoxal [extracellular] ⇌ Pyridoxal [cytosol]. Pyridoxal transport via diffusion, no gene assigned.
- H+ [extracellular] + Pyruvate [extracellular] ⇌ Pyruvate [cytosol] + H+ [cytosol]. PYRt2r, encoded by Slc16a3 or Slc16a7 or Slc16a1.
- Ribitol [cytosol] → Ribitol [extracellular]. Ribitol transport via passive diffusion, no gene assigned.
- Fatty acid retinol [cytosol] → Fatty acid retinol [extracellular]. Fatty acid retinol efflux, no gene assigned.
- 9__cis__retfa [cytosol] → 9__cis__retfa [extracellular]. Fatty acid retinol efflux (9-cis), no gene assigned.
- 11__cis__retfa [cytosol] → 11__cis__retfa [extracellular]. Fatty acid retinol efflux (11-cis), no gene assigned.
- Retinoyl glucuronide [cytosol] → Retinoyl glucuronide [extracellular]. Retinoyl glucuronide efflux, no gene assigned.
- Retinoate [cytosol] ⇌ Retinoate [extracellular]. Retinoic acid transport, no gene assigned.
- All-trans-Retinol [extracellular] → All-trans-Retinol [cytosol]. Retinol transport via faciliated diffusion, no gene assigned.
- H2O [cytosol] + Riboflavin C17H20N4O6 [extracellular] + ATP C10H12N5O13P3 [cytosol] → Phosphate [cytosol] + H+ [cytosol] + ADP C10H12N5O10P2 [cytosol] + Riboflavin C17H20N4O6 [cytosol]. Riboflavin transport (ATP dependent), no gene assigned.
- D-Ribose [extracellular] ⇌ D-Ribose [cytosol]. D-ribose transport via diffusion, no gene assigned.
- D-Ribose [extracellular] + H+ [extracellular] → H+ [cytosol] + D-Ribose [cytosol]. Ribose transport in via proton symporter, no gene assigned.
- R total 2 position [extracellular] ⇌ R total 2 position [cytosol]. RTOTAL2 transport, no gene assigned.
- R total 3 position [extracellular] ⇌ R total 3 position [cytosol]. RTOTAL3 transport, no gene assigned.
- Rtotal c [extracellular] ⇌ Rtotal c [cytosol]. RTOTAL transport, no gene assigned.
- PA6 [Golgi] → PA6 [extracellular]. S2l2fn2m2masn transport, Golgi to extracellular, no gene assigned.
- Sarcosine C3H7NO2 [extracellular] → Sarcosine C3H7NO2 [cytosol]. Sarcosine transport (extracellular to cytosol), no gene assigned.
- 3 Sodium [extracellular] + Selenate [extracellular] ⇌ Selenate [cytosol] + 3 Sodium [cytosol]. Selenate transport via sodium symport, encoded by Slc13a1.
- Sulfate [extracellular] + 2 Sodium [extracellular] ⇌ 2 Sodium [cytosol] + Sulfate [cytosol]. Sulfate transport via sodium symport, encoded by Slc13a4.
- Sulfate [extracellular] + 3 Sodium [extracellular] ⇌ 3 Sodium [cytosol] + Sulfate [cytosol]. Sulfate transport via sodium symport, encoded by Slc13a1.
- Sphingosylphosphorylcholine (homo sapiens) [cytosol] ⇌ Sphingosylphosphorylcholine (homo sapiens) [extracellular]. Sphingosylphosphorylcholine transport (diffusion), no gene assigned.
- Sphinganine 1 phosphate C18H39NO5P [cytosol] ⇌ Sphinganine 1 phosphate C18H39NO5P [extracellular]. Sph1p transport, no gene assigned.
- Sphingosine 1-phosphate [cytosol] ⇌ Sphingosine 1-phosphate [extracellular]. Sphingosine-1-phosphate transport, no gene assigned.
- Serotonin [extracellular] ⇌ Serotonin [cytosol]. Serotonin uniport, encoded by Slc22a1 or Slc22a2 or Slc22a2.
- Stearidonic acid C18:4, n-3 [extracellular] ⇌ Stearidonic acid C18:4, n-3 [cytosol]. Fatty acid transport via diffusion, no gene assigned.
- Succinate [extracellular] + 2 Sodium [extracellular] ⇌ 2 Sodium [cytosol] + Succinate [cytosol]. Succinate transport via sodium symport, encoded by Slc13a2.
- Succinate [extracellular] + 3 Sodium [extracellular] ⇌ 3 Sodium [cytosol] + Succinate [cytosol]. Succinate transport via sodium symport, encoded by Slc13a3 or Slc13a3.
- Triacylglycerol (homo sapiens) [extracellular] ⇌ Triacylglycerol (homo sapiens) [cytosol]. Triacylglycerol Transport, no gene assigned.
- Paclitaxel [extracellular] ⇌ Paclitaxel [cytosol]. Xenobiotic transport, no gene assigned.
- Thiocyanate [cytosol] → Thiocyanate [extracellular]. Thiocyanate transport via diffusion (cytosol to extracellular), no gene assigned.
- Taurochenodeoxycholate [extracellular] ⇌ Taurochenodeoxycholate [cytosol]. Bile acid intracellular transport, no gene assigned.
- Tetracosahexaenoic acid, n-3 [extracellular] ⇌ Tetracosahexaenoic acid, n-3 [cytosol]. Fatty acid transport via diffusion, no gene assigned.
- Tetracosapentaenoic acid, n-3 [extracellular] ⇌ Tetracosapentaenoic acid, n-3 [cytosol]. Fatty acid transport via diffusion, no gene assigned.
- Tetracosapentaenoic acid, n-6 [extracellular] ⇌ Tetracosapentaenoic acid, n-6 [cytosol]. Fatty acid transport via diffusion, no gene assigned.
- Tetracosatetraenoic acid n-6 [extracellular] ⇌ Tetracosatetraenoic acid n-6 [cytosol]. Fatty acid transport via diffusion, no gene assigned.
- Sodium [extracellular] + Thymidine C10H14N2O5 [extracellular] → Thymidine C10H14N2O5 [cytosol] + Sodium [cytosol]. Thymidine transport in via sodium symport, encoded by Slc28a1 or Slc28a1 or Slc28a3.
- 2 Sodium [extracellular] + Thymidine C10H14N2O5 [extracellular] → Thymidine C10H14N2O5 [cytosol] + 2 Sodium [cytosol]. Thymidine transport (1:2 Na/Thymd cotransport), encoded by Slc28a3.
- H+ [cytosol] + Thiamin [extracellular] ⇌ Thiamin [cytosol] + H+ [extracellular]. Thiamine transport in via proton  antiport, encoded by Slc19a3 or Slc19a2.
- Thymidine C10H14N2O5 [extracellular] → Thymidine C10H14N2O5 [cytosol]. Thymd transport, encoded by Slc29a2 or Slc29a1.
- Thymine C5H6N2O2 [extracellular] ⇌ Thymine C5H6N2O2 [cytosol]. Thymine reversible transport via facilated diffusion, encoded by Slc29a2.
- L-Thyroxine [extracellular] ⇌ L-Thyroxine [cytosol]. T4 transport via facilitated diffusion, encoded by Slc16a2.
- Timnodonic acid C20:5, n-3 [extracellular] ⇌ Timnodonic acid C20:5, n-3 [cytosol]. Fatty acid transport via diffusion, no gene assigned.
- Tolbutamide c [extracellular] ⇌ Tolbutamide c [cytosol]. Xenobiotic transport, no gene assigned.
- Triiodothyronine sulfate [cytosol] → Triiodothyronine sulfate [extracellular]. Triiodothyronine sulfate transport (diffusion), no gene assigned.
- Triiodothyronine [extracellular] ⇌ Triiodothyronine [cytosol]. T3 transport via facilitated diffusion, encoded by Slc16a2.
- L-Tryptophan [extracellular] + Sodium [extracellular] → Sodium [cytosol] + L-Tryptophan [cytosol]. L-tryptophan transport in via sodium symport, encoded by Slc6a14.
- H2O [cytosol] + ATP C10H12N5O13P3 [cytosol] + Testosterone 3-glucosiduronic acid [cytosol] → Testosterone 3-glucosiduronic acid [extracellular] + Phosphate [cytosol] + H+ [cytosol] + ADP C10H12N5O10P2 [cytosol]. Glucuronidated compound transport, encoded by Abcc1.
- Tststerones c [cytosol] ⇌ Tststerones c [extracellular]. Sulfonated testosterone transport, no gene assigned.
- Tststerone c [extracellular] ⇌ Tststerone c [cytosol]. Testosterone transport, no gene assigned.
- Thiosulfate [extracellular] + 3 Sodium [extracellular] ⇌ 3 Sodium [cytosol] + Thiosulfate [cytosol]. Thiosulfate transport via sodium symport, encoded by Slc13a1.
- Tetradecanoate (n-C14:0) [extracellular] ⇌ Tetradecanoate (n-C14:0) [cytosol]. Fatty acid transport, no gene assigned.
- Thromboxane A2 [extracellular] ⇌ Thromboxane A2 [cytosol]. Thromboxane A2 transport, no gene assigned.
- Tyramine O-sulfate [cytosol] → Tyramine O-sulfate [extracellular]. Tyramine O-sulfate transport (diffusion), no gene assigned.
- L-Tyrosine [extracellular] + Sodium [extracellular] → Sodium [cytosol] + L-Tyrosine [cytosol]. L-tyrosine transport in via sodium symport, encoded by Slc6a14.
- Urate C5H4N4O3 [cytosol] → Urate C5H4N4O3 [extracellular]. Urate export from cytosol, no gene assigned.
- Uracil [extracellular] ⇌ Uracil [cytosol]. Uracil transport via facilated diffusion, encoded by Slc29a2.
- Urea CH4N2O [extracellular] ⇌ Urea CH4N2O [cytosol]. Urea transport via facilitate diffusion, encoded by Slc5a1 or Slc14a1 or Slc5a5 or Slc14a2.
- Urea CH4N2O [extracellular] + H2O [extracellular] ⇌ H2O [cytosol] + Urea CH4N2O [cytosol]. Urea, water cotransport, encoded by Slc5a1.
- Uridine [extracellular] ⇌ Uridine [cytosol]. Uridine facilated transport in cytosol, encoded by Slc29a2 or Slc29a1.
- Uridine [extracellular] + Sodium [extracellular] → Sodium [cytosol] + Uridine [cytosol]. Uridine transport in via sodium symport, encoded by Slc28a1 or Slc28a1 or Slc28a3 or Slc28a2.
- Uridine [extracellular] + 2 Sodium [extracellular] → 2 Sodium [cytosol] + Uridine [cytosol]. Uridine transport in via sodium symport (1:2), encoded by Slc28a3.
- Vaccenic acid [extracellular] ⇌ Vaccenic acid [cytosol]. Fatty acid transport via diffusion, no gene assigned.
- L-Valine [extracellular] + Sodium [extracellular] → Sodium [cytosol] + L-Valine [cytosol]. L-valine transport in via sodium symport, encoded by Slc6a14.
- L-Valine [extracellular] ⇌ L-Valine [cytosol]. L-valine transport via diffusion (extracellular to cytosol), encoded by Slc43a1 or Slc43a2.
- Vitamin D2; ergocalciferol [cytosol] → Vitamin D2; ergocalciferol [extracellular]. Vitamin D2 release, no gene assigned.
- Omega hydroxy dodecanoate (n-C12:0) [extracellular] ⇌ Omega hydroxy dodecanoate (n-C12:0) [cytosol]. Xenobiotic transport, no gene assigned.
- Omega hydroxy hexadecanoate (n-C16:0) [extracellular] ⇌ Omega hydroxy hexadecanoate (n-C16:0) [cytosol]. Xenobiotic transport, no gene assigned.
- W hydroxy testosterone; 19-Hydroxytestosterone [cytosol] ⇌ W hydroxy testosterone; 19-Hydroxytestosterone [extracellular]. Omega hydroxy testosterone transport, no gene assigned.
- Omega hydroxy tetradecanoate (n-C14:0) [extracellular] ⇌ Omega hydroxy tetradecanoate (n-C14:0) [cytosol]. Xenobiotic transport, no gene assigned.
- Cholesterol ester (from FULLR2) [extracellular] ⇌ Cholesterol ester (from FULLR2) [cytosol]. Cholesterol ester transporter, no gene assigned.
- Cholesterol ester [extracellular] ⇌ Cholesterol ester [cytosol]. Cholesterol ester transporter, no gene assigned.
- 7-alpha,24(S)-Dihydroxycholesterol [cytosol] ⇌ 7-alpha,24(S)-Dihydroxycholesterol [extracellular]. 24 trihydroxy cholesterol transport, no gene assigned.
- 7-alpha,25-Dihydroxycholesterol [cytosol] ⇌ 7-alpha,25-Dihydroxycholesterol [extracellular]. 25 trihydroxy cholesterol transport, no gene assigned.
- 7-alpha,27-Dihydroxycholesterol [cytosol] ⇌ 7-alpha,27-Dihydroxycholesterol [extracellular]. 27 trihydroxy cholesterol transport, no gene assigned.
- Xylitol C5H12O5 [extracellular] ⇌ Xylitol C5H12O5 [cytosol]. Xylitol transport via passive diffusion, no gene assigned.
- D-Xylose [extracellular] ⇌ D-Xylose [cytosol]. D xylose reversible transport, encoded by Slc2a3.
- yvite [extracellular] → yvite [cytosol]. Gamma-Tocopherol (Vit. E) transport, no gene assigned.
- 25-Hydroxyvitamin D2 [cytosol] → 25-Hydroxyvitamin D2 [extracellular]. 25-hydroxyvitamin D2 transport from cytoplasm, no gene assigned.
- 25-Hydroxyvitamin D2 [extracellular] → 25-Hydroxyvitamin D2 [cytosol]. 25-hydroxyvitamin D2 transport in cytoplasm, no gene assigned.
- 25-Hydroxyvitamin D3 [cytosol] → 25-Hydroxyvitamin D3 [extracellular]. 25-hydroxyvitamin D3 transport from cytoplasm, no gene assigned.
- 25-Hydroxyvitamin D3 [extracellular] → 25-Hydroxyvitamin D3 [cytosol]. 25-hydroxyvitamin D3 transport in cytoplasm, no gene assigned.
- 2 Bicarbonate [extracellular] + Sodium [extracellular] ⇌ Sodium [cytosol] + 2 Bicarbonate [cytosol]. Bicarbonate transport (Na/HCO3 1:2 cotransport), encoded by Slc4a5 or Slc4a4 or Slc4a5 or Slc4a5 or Slc4a5.
- 3 Bicarbonate [extracellular] + Sodium [extracellular] ⇌ Sodium [cytosol] + 3 Bicarbonate [cytosol]. Bicarbonate transport (Na/HCO3 1:3 cotransport), encoded by Slc4a5 or Slc4a4 or Slc4a5 or Slc4a5 or Slc4a5.
- 2 Chloride [extracellular] + Bicarbonate [cytosol] → Bicarbonate [extracellular] + 2 Chloride [cytosol]. Chloride transport via bicarbonate countertransport (2:1), encoded by Slc26a6 or Slc26a6 or Slc26a6.
- Bicarbonate [extracellular] + Chloride [cytosol] ⇌ Chloride [extracellular] + Bicarbonate [cytosol]. Bicarbonate transport (Cl-/HCO3- exchange), encoded by Slc4a2 or Slc4a9 or Slc4a1 or Slc4a3 or Slc4a3.
- Chloride [extracellular] + 2 Formate [cytosol] → 2 Formate [extracellular] + Chloride [cytosol]. Chloride transport via formate countertransport, encoded by Slc26a4.
- Ammonium [extracellular] + Chloride [extracellular] ⇌ Chloride [cytosol] + Ammonium [cytosol]. K+-Cl- cotransporter (NH4+), encoded by Slc12a4 or Slc12a7 or Slc12a6.
- Potassium [extracellular] + Chloride [extracellular] ⇌ Potassium [cytosol] + Chloride [cytosol]. K+-Cl- cotransport, encoded by Slc12a7 or Slc12a5 or Slc12a6 or Slc12a4.
- Bicarbonate [extracellular] + H+ [cytosol] + Chloride [cytosol] + Sodium [extracellular] ⇌ Sodium [cytosol] + Chloride [extracellular] + H+ [extracellular] + Bicarbonate [cytosol]. Bicarbonate transport (HCl/NaHCO3 exchange), encoded by Slc4a8 or Slc4a10.
- 2 Chloride [extracellular] + Formate [cytosol] → Formate [extracellular] + 2 Chloride [cytosol]. Chloride transport via formate countertransport (2:1), encoded by Slc26a6 or Slc26a6 or Slc26a6.
- Ammonium [extracellular] + 2 Chloride [extracellular] + Sodium [extracellular] ⇌ Sodium [cytosol] + 2 Chloride [cytosol] + Ammonium [cytosol]. Na+-K+-Cl- cotransport (NH4+), encoded by Slc12a1 or Slc12a2.
- Potassium [extracellular] + 2 Chloride [extracellular] + Sodium [extracellular] ⇌ Sodium [cytosol] + Potassium [cytosol] + 2 Chloride [cytosol]. Na+-K+-Cl- cotransport, encoded by Slc12a1 or Slc12a2.
- Chloride [cytosol] + 2 Sulfate [extracellular] → 2 Sulfate [cytosol] + Chloride [extracellular]. Sulfate transport via chloride countertransport (2:1), encoded by Slc26a6 or Slc26a6 or Slc26a6.
- Chloride [extracellular] + 2 Bicarbonate [cytosol] → 2 Bicarbonate [extracellular] + Chloride [cytosol]. Chloride transport via bicarbonate countertransport, encoded by Slc26a8 or Slc26a4 or Slc26a8 or Slc26a9 or Slc26a3 or Slc26a9 or Slc26a2 or Slc26a7 or Slc26a7.
- Bicarbonate [extracellular] + Sodium [extracellular] ⇌ Sodium [cytosol] + Bicarbonate [cytosol]. Bicarbonate transport (Na/HCO3 cotransport), encoded by Slc4a7.
- Oxalate [extracellular] + 2 Bicarbonate [cytosol] → 2 Bicarbonate [extracellular] + Oxalate [cytosol]. Oxalate transport via bicarbonate countertransport, encoded by Slc26a2 or Slc26a1 or Slc26a1 or Slc26a1 or Slc26a3.